Generated from BioCyc Pathway/Genome Database (bernardnguyen/RetSynth): Reactions with no subsystem (part 18 of 43)
Organism: an organism or community that the file does not name
8972 reactions and 2146 genes.

3668. 4-ethylphenol dehydrogenase, EC 1.1.1.-
   1-ethyl-4-hydroxybenzene + NAD+ <=> 4-vinylphenol + NADH + H+  (CCO-CYTOSOL)

3669. phenylacrylic acid decarboxylase, EC 4.1.1.102
   4-coumarate + H+ <=> 4-vinylphenol + CO2  (CCO-CYTOSOL)
   Genes: YDR539W

3670. RXN-14837, EC 2.4.1.310
   UDP-alpha-D-glucose + vancomycin aglycone => UDP + devancosaminyl-vancomycin + H+  (CCO-CYTOSOL)

3671. RXN-15235, EC 2.4.1.322
   dTDP-beta-L-vancosamine + devancosaminyl-vancomycin => vancomycin + dTDP + H+  (CCO-CYTOSOL)
   Genes: G-17932

3672. 2.7.8.23-RXN
   carboxyphosphonoenolpyruvate + H+ <=> CO2 + phosphinopyruvate  (CCO-CYTOSOL)

3673. RXN-8355, EC 2.4.1.-
   UDP-alpha-D-glucose + 7-hydroxyflavone => 7-O-beta-D-glucosyl-7-hydroxyflavone + UDP + H+  (CCO-CYTOSOL)
   Genes: AT2G36790

3674. RXN-16731
   GTP + kanamycin B <=> kanamycin B 2''-phosphate + GDP + H+  (CCO-CYTOSOL)
   Genes: EF_A0061

3675. 1.1.1.232-RXN-CPD66-55/NAD//15-OXO-5811-CIS-13-TRANS-ICOSATETRAENO/NADH/PROTON.65.
   15S-hydroxypentaenoate + NAD+ <=> 15-KETE + NADH + H+  (CCO-CYTOSOL)

3676. 1.1.1.232-RXN-CPD66-55/NADP//15-OXO-5811-CIS-13-TRANS-ICOSATETRAENO/NADPH/PROTON.67.
   15S-hydroxypentaenoate + NADP+ <=> 15-KETE + NADPH + H+  (CCO-CYTOSOL)

3677. RXN-14941, EC 4.2.1.152
   (15R)-HPETE <=> 15-KETE + H2O  (CCO-CYTOSOL)

3678. 4.1.1.84-RXN
   H+ + D-dopachrome <=> 5,6-dihydroxyindole + CO2  (CCO-CYTOSOL)

3679. 13-cis-retinol dehydrogenase, EC 1.1.1.-
   13-cis-retinol + NAD+ => 13-cis-retinal + NADH + H+  (CCO-CYTOSOL)
   Genes: HS06629

3680. 2-Hydroxybutanoic acid transport via proton symport
   (S)-2-hydroxybutanoate [CCO-PERI-BAC] + H+ [CCO-PERI-BAC] => (S)-2-hydroxybutanoate [CCO-CYTOSOL] + H+ [CCO-CYTOSOL]
   Genes: b3603

3681. Monomethyl-sulfate sulfohydrolase, EC 3.1.6.16
   H2O + monomethyl sulfate => H+ + sulfate + methanol  (CCO-CYTOSOL)

3682. RXN-17664, EC 1.14.18.3
   n-butane + NADH + oxygen + H+ <=> (2R)-butan-2-ol + NAD+ + H2O  (CCO-CYTOSOL)

3683. GTP pyrophosphate-lyase (cyclizing), EC 4.6.1.2
   GTP <=> cyclic-GMP + diphosphate  (CCO-CYTOSOL)

3684. 35-CYCLIC-GMP-PHOSPHODIESTERASE-RXN, EC 3.1.4.35
   cyclic-GMP + H2O => H+ + GMP  (CCO-CYTOSOL)

3685. RXN-13546, EC 4.1.99.-
   2 emodin => hypericin + 2 H2O  (CCO-CYTOSOL)
   Genes: G-10470

3686. N-acetylglucosamine 2-epimerase, EC 5.1.3.8
   an N-acyl-D-glucosamine <=> an N-acyl-D-mannosamine  (CCO-CYTOSOL)
   Genes: G-43740

3687. ATP:N-acetylmannosamine 6-phosphotransferase, EC 2.7.1.60
   an N-acyl-D-mannosamine + ATP <=> an N-acyl-alpha-D-mannosamine 6-phosphate + ADP + H+  (CCO-CYTOSOL)

3688. 5.1.3.9-RXN
   an N-acyl-D-glucosamine 6-phosphate <=> an N-acyl-alpha-D-mannosamine 6-phosphate  (CCO-CYTOSOL)

3689. N-acetyl-D-mannosamine dehydrogenase, EC 1.1.1.233
   an N-acyl-D-mannosamine + NAD+ <=> an N-acyl-D-mannosaminolactone + NADH + H+  (CCO-CYTOSOL)

3690. RXN-17700
   an alpha-sulfoquinovosyl diacylglycerol + H2O => sulfoquinovose + a 1,2-diglyceride  (CCO-CYTOSOL)
   Genes: b3878

3691. (2E,6E)-farnesyl diphosphate lyase (cyclizing, (+)-beta-chamigrene-forming), EC 4.2.3.78
   (2E,6E)-farnesyl diphosphate => (+)-beta-chamigrene + diphosphate  (CCO-CYTOSOL)
   Genes: AT5G44630

3692. RXN-16272, EC 2.1.1.316
   S-adenosyl-L-methionine + 6-demethylmitomycin B => S-adenosyl-L-homocysteine + mitomycin B  (CCO-CYTOSOL)

3693. RXN-9387, EC 5.1.99.5
   (5R)-5-benzyl-hydantoin <=> (5S)-5-benzyl-hydantoin  (CCO-CYTOSOL)
   Genes: G-10661

3694. RXN-17725[CCO-PERI-BAC]-MANNOSE-1P/WATER//CPD-12601/Pi.45., EC 3.1.3.-
   alpha-D-mannose 1-phosphate + H2O => beta-D-mannopyranose + phosphate  (CCO-PERI-BAC)
   Genes: b0383

3695. TRANS-RXN-165-Hpr-pi-phospho-L-histidines/CPD-12601//Hpr-Histidine/CPD-15711.63., EC 2.7.1.191
   an [HPr protein]-Npi-phospho-L-histidine [CCO-CYTOSOL] + beta-D-mannopyranose [CCO-PERI-BAC] => an [HPr]-L-histidine [CCO-CYTOSOL] + beta-D-mannopyranose 6-phosphate [CCO-CYTOSOL]
   Genes: b1819 and b1818 and b1817

3696. RXN-17724[CCO-CYTOSOL]-CPD-15711/WATER//CPD-12601/Pi.43., EC 3.1.3.-
   beta-D-mannopyranose 6-phosphate + H2O => beta-D-mannopyranose + phosphate  (CCO-CYTOSOL)
   Genes: (b0822) or (b3697) or (b2293) or (b3826)

3697. RXN-17724[CCO-CYTOSOL]-CPD-15711/WATER//CPD-13559/Pi.43., EC 3.1.3.-
   beta-D-mannopyranose 6-phosphate + H2O => alpha-D-mannopyranose + phosphate  (CCO-CYTOSOL)
   Genes: (b0822) or (b3697) or (b2293) or (b3826)

3698. RXN-17724[CCO-CYTOSOL]-CPD-15711/WATER//CPD-15373/Pi.43., EC 3.1.3.-
   beta-D-mannopyranose 6-phosphate + H2O => aldehydo-D-mannose + phosphate  (CCO-CYTOSOL)
   Genes: (b0822) or (b3697) or (b2293) or (b3826)

3699. RXN-17724[CCO-CYTOSOL]-CPD-15711/WATER//MANNOSE/Pi.41., EC 3.1.3.-
   beta-D-mannopyranose 6-phosphate + H2O => D-mannose + phosphate  (CCO-CYTOSOL)
   Genes: (b0822) or (b3697) or (b2293) or (b3826)

3700. RXN-14815, EC 5.1.3.-
   alpha-D-mannopyranose 6-phosphate <=> beta-D-mannopyranose 6-phosphate  (CCO-CYTOSOL)
   Genes: G3O-32799

3701. TRANS-RXN-165-Hpr-pi-phospho-L-histidines/CPD-12601//Hpr-Histidine/MANNOSE-6P.64., EC 2.7.1.191
   an [HPr protein]-Npi-phospho-L-histidine [CCO-CYTOSOL] + beta-D-mannopyranose [CCO-PERI-BAC] => an [HPr]-L-histidine [CCO-CYTOSOL] + alpha-D-mannopyranose 6-phosphate [CCO-CYTOSOL]
   Genes: b1819 and b1818 and b1817

3702. RXN-17724[CCO-CYTOSOL]-MANNOSE-6P/WATER//CPD-12601/Pi.44., EC 3.1.3.-
   alpha-D-mannopyranose 6-phosphate + H2O => beta-D-mannopyranose + phosphate  (CCO-CYTOSOL)
   Genes: (b0822) or (b3697) or (b2293) or (b3826)

3703. RXN-17724[CCO-CYTOSOL]-MANNOSE-6P/WATER//CPD-13559/Pi.44., EC 3.1.3.-
   alpha-D-mannopyranose 6-phosphate + H2O => alpha-D-mannopyranose + phosphate  (CCO-CYTOSOL)
   Genes: (b0822) or (b3697) or (b2293) or (b3826)

3704. RXN-17724[CCO-CYTOSOL]-MANNOSE-6P/WATER//CPD-15373/Pi.44., EC 3.1.3.-
   alpha-D-mannopyranose 6-phosphate + H2O => aldehydo-D-mannose + phosphate  (CCO-CYTOSOL)
   Genes: (b0822) or (b3697) or (b2293) or (b3826)

3705. RXN-17724[CCO-CYTOSOL]-MANNOSE-6P/WATER//MANNOSE/Pi.42., EC 3.1.3.-
   alpha-D-mannopyranose 6-phosphate + H2O => D-mannose + phosphate  (CCO-CYTOSOL)
   Genes: (b0822) or (b3697) or (b2293) or (b3826)

3706. TRANS-RXN-165-Hpr-pi-phospho-L-histidines/CPD-12601//Hpr-Histidine/CPD-15979.63., EC 2.7.1.191
   an [HPr protein]-Npi-phospho-L-histidine [CCO-CYTOSOL] + beta-D-mannopyranose [CCO-PERI-BAC] => an [HPr]-L-histidine [CCO-CYTOSOL] + D-mannopyranose 6-phosphate [CCO-CYTOSOL]
   Genes: b1819 and b1818 and b1817

3707. RXN-15087-Hpr-pi-phospho-L-histidines/CPD-12601//Mannose-6-phosphate/Hpr-Histidine.73., EC 2.7.1.191
   an [HPr protein]-Npi-phospho-L-histidine [CCO-CYTOSOL] + beta-D-mannopyranose [CCO-PERI-BAC] => D-mannose 6-phosphate [CCO-CYTOSOL] + an [HPr]-L-histidine [CCO-CYTOSOL]

3708. RXN-17724[CCO-CYTOSOL]-Mannose-6-phosphate/WATER//CPD-12601/Pi.53., EC 3.1.3.-
   D-mannose 6-phosphate + H2O => beta-D-mannopyranose + phosphate  (CCO-CYTOSOL)
   Genes: (b0822) or (b3697) or (b2293) or (b3826)

3709. RXN-17724[CCO-CYTOSOL]-Mannose-6-phosphate/WATER//CPD-13559/Pi.53., EC 3.1.3.-
   D-mannose 6-phosphate + H2O => alpha-D-mannopyranose + phosphate  (CCO-CYTOSOL)
   Genes: (b0822) or (b3697) or (b2293) or (b3826)

3710. RXN-17724[CCO-CYTOSOL]-Mannose-6-phosphate/WATER//CPD-15373/Pi.53., EC 3.1.3.-
   D-mannose 6-phosphate + H2O => aldehydo-D-mannose + phosphate  (CCO-CYTOSOL)
   Genes: (b0822) or (b3697) or (b2293) or (b3826)

3711. RXN-17724[CCO-CYTOSOL]-Mannose-6-phosphate/WATER//MANNOSE/Pi.51., EC 3.1.3.-
   D-mannose 6-phosphate + H2O => D-mannose + phosphate  (CCO-CYTOSOL)
   Genes: (b0822) or (b3697) or (b2293) or (b3826)

3712. RXN-15087-Hpr-pi-phospho-L-histidines/CPD-12601//CPD-15980/Hpr-Histidine.63., EC 2.7.1.191
   an [HPr protein]-Npi-phospho-L-histidine [CCO-CYTOSOL] + beta-D-mannopyranose [CCO-PERI-BAC] => aldehydo-D-mannose 6-phosphate [CCO-CYTOSOL] + an [HPr]-L-histidine [CCO-CYTOSOL]

3713. RXN-17724[CCO-CYTOSOL]-CPD-15980/WATER//CPD-12601/Pi.43., EC 3.1.3.-
   aldehydo-D-mannose 6-phosphate + H2O => beta-D-mannopyranose + phosphate  (CCO-CYTOSOL)
   Genes: (b0822) or (b3697) or (b2293) or (b3826)

3714. RXN-17724[CCO-CYTOSOL]-CPD-15980/WATER//CPD-13559/Pi.43., EC 3.1.3.-
   aldehydo-D-mannose 6-phosphate + H2O => alpha-D-mannopyranose + phosphate  (CCO-CYTOSOL)
   Genes: (b0822) or (b3697) or (b2293) or (b3826)

3715. RXN-17724[CCO-CYTOSOL]-CPD-15980/WATER//CPD-15373/Pi.43., EC 3.1.3.-
   aldehydo-D-mannose 6-phosphate + H2O => aldehydo-D-mannose + phosphate  (CCO-CYTOSOL)
   Genes: (b0822) or (b3697) or (b2293) or (b3826)

3716. RXN-17724[CCO-CYTOSOL]-CPD-15980/WATER//MANNOSE/Pi.41., EC 3.1.3.-
   aldehydo-D-mannose 6-phosphate + H2O => D-mannose + phosphate  (CCO-CYTOSOL)
   Genes: (b0822) or (b3697) or (b2293) or (b3826)

3717. RXN-15087-Hpr-pi-phospho-L-histidines/CPD-12601//MANNOSE-6P/Hpr-Histidine.64., EC 2.7.1.191
   an [HPr protein]-Npi-phospho-L-histidine [CCO-CYTOSOL] + beta-D-mannopyranose [CCO-PERI-BAC] => alpha-D-mannopyranose 6-phosphate [CCO-CYTOSOL] + an [HPr]-L-histidine [CCO-CYTOSOL]

3718. RXN-15087-Hpr-pi-phospho-L-histidines/CPD-12601//CPD-15711/Hpr-Histidine.63., EC 2.7.1.191
   an [HPr protein]-Npi-phospho-L-histidine [CCO-CYTOSOL] + beta-D-mannopyranose [CCO-PERI-BAC] => beta-D-mannopyranose 6-phosphate [CCO-CYTOSOL] + an [HPr]-L-histidine [CCO-CYTOSOL]

3719. RXN-17725[CCO-PERI-BAC]-MANNOSE-1P/WATER//CPD-13559/Pi.45., EC 3.1.3.-
   alpha-D-mannose 1-phosphate + H2O => alpha-D-mannopyranose + phosphate  (CCO-PERI-BAC)
   Genes: b0383

3720. TRANS-RXN-165-Hpr-pi-phospho-L-histidines/CPD-13559//Hpr-Histidine/CPD-15711.63., EC 2.7.1.191
   an [HPr protein]-Npi-phospho-L-histidine [CCO-CYTOSOL] + alpha-D-mannopyranose [CCO-PERI-BAC] => an [HPr]-L-histidine [CCO-CYTOSOL] + beta-D-mannopyranose 6-phosphate [CCO-CYTOSOL]
   Genes: b1819 and b1818 and b1817

3721. TRANS-RXN-165-Hpr-pi-phospho-L-histidines/CPD-13559//Hpr-Histidine/MANNOSE-6P.64., EC 2.7.1.191
   an [HPr protein]-Npi-phospho-L-histidine [CCO-CYTOSOL] + alpha-D-mannopyranose [CCO-PERI-BAC] => an [HPr]-L-histidine [CCO-CYTOSOL] + alpha-D-mannopyranose 6-phosphate [CCO-CYTOSOL]
   Genes: b1819 and b1818 and b1817

3722. TRANS-RXN-165-Hpr-pi-phospho-L-histidines/CPD-13559//Hpr-Histidine/CPD-15979.63., EC 2.7.1.191
   an [HPr protein]-Npi-phospho-L-histidine [CCO-CYTOSOL] + alpha-D-mannopyranose [CCO-PERI-BAC] => an [HPr]-L-histidine [CCO-CYTOSOL] + D-mannopyranose 6-phosphate [CCO-CYTOSOL]
   Genes: b1819 and b1818 and b1817

3723. RXN-15087-Hpr-pi-phospho-L-histidines/CPD-13559//Mannose-6-phosphate/Hpr-Histidine.73., EC 2.7.1.191
   an [HPr protein]-Npi-phospho-L-histidine [CCO-CYTOSOL] + alpha-D-mannopyranose [CCO-PERI-BAC] => D-mannose 6-phosphate [CCO-CYTOSOL] + an [HPr]-L-histidine [CCO-CYTOSOL]

3724. RXN-15087-Hpr-pi-phospho-L-histidines/CPD-13559//CPD-15980/Hpr-Histidine.63., EC 2.7.1.191
   an [HPr protein]-Npi-phospho-L-histidine [CCO-CYTOSOL] + alpha-D-mannopyranose [CCO-PERI-BAC] => aldehydo-D-mannose 6-phosphate [CCO-CYTOSOL] + an [HPr]-L-histidine [CCO-CYTOSOL]

3725. RXN-15087-Hpr-pi-phospho-L-histidines/CPD-13559//MANNOSE-6P/Hpr-Histidine.64., EC 2.7.1.191
   an [HPr protein]-Npi-phospho-L-histidine [CCO-CYTOSOL] + alpha-D-mannopyranose [CCO-PERI-BAC] => alpha-D-mannopyranose 6-phosphate [CCO-CYTOSOL] + an [HPr]-L-histidine [CCO-CYTOSOL]

3726. RXN-15087-Hpr-pi-phospho-L-histidines/CPD-13559//CPD-15711/Hpr-Histidine.63., EC 2.7.1.191
   an [HPr protein]-Npi-phospho-L-histidine [CCO-CYTOSOL] + alpha-D-mannopyranose [CCO-PERI-BAC] => beta-D-mannopyranose 6-phosphate [CCO-CYTOSOL] + an [HPr]-L-histidine [CCO-CYTOSOL]

3727. RXN-17725[CCO-PERI-BAC]-MANNOSE-1P/WATER//CPD-15373/Pi.45., EC 3.1.3.-
   alpha-D-mannose 1-phosphate + H2O => aldehydo-D-mannose + phosphate  (CCO-PERI-BAC)
   Genes: b0383

3728. RXN-15087-Hpr-pi-phospho-L-histidines/CPD-15373//Mannose-6-phosphate/Hpr-Histidine.73., EC 2.7.1.191
   an [HPr protein]-Npi-phospho-L-histidine [CCO-CYTOSOL] + aldehydo-D-mannose [CCO-PERI-BAC] => D-mannose 6-phosphate [CCO-CYTOSOL] + an [HPr]-L-histidine [CCO-CYTOSOL]

3729. RXN-15087-Hpr-pi-phospho-L-histidines/CPD-15373//CPD-15980/Hpr-Histidine.63., EC 2.7.1.191
   an [HPr protein]-Npi-phospho-L-histidine [CCO-CYTOSOL] + aldehydo-D-mannose [CCO-PERI-BAC] => aldehydo-D-mannose 6-phosphate [CCO-CYTOSOL] + an [HPr]-L-histidine [CCO-CYTOSOL]

3730. RXN-15087-Hpr-pi-phospho-L-histidines/CPD-15373//MANNOSE-6P/Hpr-Histidine.64., EC 2.7.1.191
   an [HPr protein]-Npi-phospho-L-histidine [CCO-CYTOSOL] + aldehydo-D-mannose [CCO-PERI-BAC] => alpha-D-mannopyranose 6-phosphate [CCO-CYTOSOL] + an [HPr]-L-histidine [CCO-CYTOSOL]

3731. RXN-15087-Hpr-pi-phospho-L-histidines/CPD-15373//CPD-15711/Hpr-Histidine.63., EC 2.7.1.191
   an [HPr protein]-Npi-phospho-L-histidine [CCO-CYTOSOL] + aldehydo-D-mannose [CCO-PERI-BAC] => beta-D-mannopyranose 6-phosphate [CCO-CYTOSOL] + an [HPr]-L-histidine [CCO-CYTOSOL]

3732. RXN-17725[CCO-PERI-BAC]-MANNOSE-1P/WATER//MANNOSE/Pi.43., EC 3.1.3.-
   alpha-D-mannose 1-phosphate + H2O => D-mannose + phosphate  (CCO-PERI-BAC)
   Genes: b0383

3733. RXN-15087, EC 2.7.1.191
   an [HPr protein]-Npi-phospho-L-histidine [CCO-CYTOSOL] + D-mannose [CCO-PERI-BAC] => D-mannose 6-phosphate [CCO-CYTOSOL] + an [HPr]-L-histidine [CCO-CYTOSOL]

3734. RXN-15087-Hpr-pi-phospho-L-histidines/MANNOSE//Mannose-6-phosphate/Hpr-Histidine.71., EC 2.7.1.191
   an [HPr protein]-Npi-phospho-L-histidine [CCO-CYTOSOL] + D-mannose [CCO-PERI-BAC] => D-mannose 6-phosphate [CCO-CYTOSOL] + an [HPr]-L-histidine [CCO-CYTOSOL]

3735. RXN-15087-Hpr-pi-phospho-L-histidines/MANNOSE//CPD-15980/Hpr-Histidine.61., EC 2.7.1.191
   an [HPr protein]-Npi-phospho-L-histidine [CCO-CYTOSOL] + D-mannose [CCO-PERI-BAC] => aldehydo-D-mannose 6-phosphate [CCO-CYTOSOL] + an [HPr]-L-histidine [CCO-CYTOSOL]

3736. RXN-15087-Hpr-pi-phospho-L-histidines/MANNOSE//MANNOSE-6P/Hpr-Histidine.62., EC 2.7.1.191
   an [HPr protein]-Npi-phospho-L-histidine [CCO-CYTOSOL] + D-mannose [CCO-PERI-BAC] => alpha-D-mannopyranose 6-phosphate [CCO-CYTOSOL] + an [HPr]-L-histidine [CCO-CYTOSOL]

3737. RXN-15087-Hpr-pi-phospho-L-histidines/MANNOSE//CPD-15711/Hpr-Histidine.61., EC 2.7.1.191
   an [HPr protein]-Npi-phospho-L-histidine [CCO-CYTOSOL] + D-mannose [CCO-PERI-BAC] => beta-D-mannopyranose 6-phosphate [CCO-CYTOSOL] + an [HPr]-L-histidine [CCO-CYTOSOL]

3738. 3-METHYLENEOXINDOLE-REDUCTASE-RXN, EC 1.3.1.17
   NADP+ + 3-methyloxindole <=> H+ + NADPH + 3-methyleneoxindole  (CCO-CYTOSOL)

3739. RXN-14481
   2-thio-N6-dimethylallyladenosine37 in tRNA + S-adenosyl-L-methionine => 2-methylthio-N6-dimethylallyladenosine37 in tRNA + S-adenosyl-L-homocysteine + H+  (CCO-CYTOSOL)
   Genes: b0661

3740. SPS (ambiguous), EC 1.1.3.42
   prosolanapyrone II + oxygen => prosolanapyrone III + hydrogen peroxide  (CCO-CYTOSOL)

3741. (-)-solanapyrone-A lyase (decyclizing), EC 5.5.1.20
   prosolanapyrone III <=> (-)-solanapyrone A  (CCO-CYTOSOL)

3742. calcium efflux  via ABC system, EC 3.6.3.-
   Ca2+ [CCO-IN] + ATP [CCO-IN] + H2O [CCO-IN] <=> Ca2+ [CCO-OUT] + ADP [CCO-IN] + phosphate [CCO-IN] + H+ [CCO-IN]

3743. ATP phosphohydrolase (protein-secreting), EC 3.6.1.3, 3.6.1.15, 3.6.4.6
   ATP + H2O => ADP + phosphate + H+  (CCO-CYTOSOL)
   Genes: (b3746) or (b1203) or (AT2G27190) or (BSU30630) or (YER005W) or (HS06471) or (G-14689) or (G-14688) or (G-14687) or (G-15522) or (HS06064) or (aq_1292)

3744. D-galactose transport in via proton symport
   H+ [CCO-PERI-BAC] + Galactose [CCO-PERI-BAC] => H+ [CCO-CYTOSOL] + Galactose [CCO-CYTOSOL]
   Genes: b2943

3745. TRANS-RXN-21-ALPHA-D-GALACTOSE/PROTON//ALPHA-D-GALACTOSE/PROTON.51.
   alpha-D-galactose [CCO-PERI-BAC] + H+ [CCO-PERI-BAC] => alpha-D-galactose [CCO-CYTOSOL] + H+ [CCO-CYTOSOL]
   Genes: b2943

3746. TRANS-RXN-21-ALPHA-D-GALACTOSE/PROTON//GALACTOSE/PROTON.43.
   alpha-D-galactose [CCO-PERI-BAC] + H+ [CCO-PERI-BAC] => beta-D-galactose [CCO-CYTOSOL] + H+ [CCO-CYTOSOL]
   Genes: b2943

3747. TRANS-RXN-21-ALPHA-D-GALACTOSE/PROTON//D-galactopyranose/PROTON.51.
   alpha-D-galactose [CCO-PERI-BAC] + H+ [CCO-PERI-BAC] => Galactose [CCO-CYTOSOL] + H+ [CCO-CYTOSOL]
   Genes: b2943

3748. TRANS-RXN-21-GALACTOSE/PROTON//ALPHA-D-GALACTOSE/PROTON.43.
   beta-D-galactose [CCO-PERI-BAC] + H+ [CCO-PERI-BAC] => alpha-D-galactose [CCO-CYTOSOL] + H+ [CCO-CYTOSOL]
   Genes: b2943

3749. TRANS-RXN-21-GALACTOSE/PROTON//GALACTOSE/PROTON.35.
   beta-D-galactose [CCO-PERI-BAC] + H+ [CCO-PERI-BAC] => beta-D-galactose [CCO-CYTOSOL] + H+ [CCO-CYTOSOL]
   Genes: b2943

3750. TRANS-RXN-21-GALACTOSE/PROTON//D-galactopyranose/PROTON.43.
   beta-D-galactose [CCO-PERI-BAC] + H+ [CCO-PERI-BAC] => Galactose [CCO-CYTOSOL] + H+ [CCO-CYTOSOL]
   Genes: b2943

3751. TRANS-RXN-21-D-galactopyranose/PROTON//ALPHA-D-GALACTOSE/PROTON.51.
   Galactose [CCO-PERI-BAC] + H+ [CCO-PERI-BAC] => alpha-D-galactose [CCO-CYTOSOL] + H+ [CCO-CYTOSOL]
   Genes: b2943

3752. TRANS-RXN-21-D-galactopyranose/PROTON//GALACTOSE/PROTON.43.
   Galactose [CCO-PERI-BAC] + H+ [CCO-PERI-BAC] => beta-D-galactose [CCO-CYTOSOL] + H+ [CCO-CYTOSOL]
   Genes: b2943

3753. TRANS-RXN-21-D-galactopyranose/PROTON//D-galactopyranose/PROTON.51.
   Galactose [CCO-PERI-BAC] + H+ [CCO-PERI-BAC] => Galactose [CCO-CYTOSOL] + H+ [CCO-CYTOSOL]
   Genes: b2943

3754. RXN-7973-CPD-7424/OXYGEN-MOLECULE//CPD-7279/CPD-7280.44., EC 1.13.11.51
   9'-cis-neoxanthin + oxygen => 2-cis,4-trans-xanthoxin + (3S,5R,6S)-5,6-epoxy-3-hydroxy-5,6-dihydro-12'-apo-beta-caroten-12'-al  (CCO-CYTOSOL)

3755. 1.14.12.16-RXN
   quinolin-2-ol + oxygen + NADH + H+ => 2,5,6-trihydroxy-5,6-dihydroquinoline + NAD+  (CCO-CYTOSOL)

3756. NADH:oxygen oxidoreductase, EC 1.6.3.3
   NADH + H+ + oxygen => NAD+ + hydrogen peroxide  (CCO-CYTOSOL)

3757. RXN-10745-NADPH/PROTON/OXYGEN-MOLECULE//HYDROGEN-PEROXIDE/NADP.53., EC 1.6.3.1
   NADPH + H+ + oxygen => hydrogen peroxide + NADP+  (CCO-CYTOSOL)

3758. RXN-15903
   D-galactaro-1,4-lactone + H2O <=> galactarate + H+  (CCO-CYTOSOL)

3759. 2.3.1.130-RXN
   feruloyl-CoA + galactarate <=> O-feruloylgalactarate + coenzyme A  (CCO-CYTOSOL)

3760. RXN-16458, EC 4.2.1.158
   galactarate <=> (2S,3R)-2,3-dihydroxy-5-oxohexanedioate + H2O  (CCO-CYTOSOL)
   Genes: G-43905

3761. RXN-15400, EC 2.5.1.-
   4,6,8-trihydroxydibenzodiazepinone + (2E,6E)-farnesyl diphosphate <=> diazepinomicin + diphosphate  (CCO-CYTOSOL)
   Genes: G-18048

3762. Nucleoside triphosphate pyrophosphorylase (dttp), EC 3.6.1.9
   dTTP + H2O => H+ + dTMP + diphosphate  (CCO-CYTOSOL)
   Genes: (b2251) or (b3248) or (b2781)

3763. 3.1.2.27-RXN
   choloyl-CoA + H2O => H+ + cholate + coenzyme A  (CCO-CYTOSOL)

3764. L-glutamate transport via diffusion (extracellular to periplasm)
   L-glutamate [CCO-CHLOR-STR] => L-glutamate [CCO-CYTOSOL]

3765. FAD AMP-lyase (cyclic-FMN-forming), EC 4.6.1.15
   FAD <=> AMP + riboflavin cyclic-4',5'-phosphate  (CCO-CYTOSOL)
   Genes: G-12188

3766. 1.14.13.45-RXN-CMP-N-ACETYL-NEURAMINATE/NADH/OXYGEN-MOLECULE/PROTON//CPD-262/NAD/WATER.72., EC 1.14.13.-
   CMP-N-acetyl-beta-neuraminate + NADH + oxygen + H+ => CMP-N-glycoloyl-beta-neuraminate + NAD+ + H2O  (CCO-CYTOSOL)

3767. 1.14.13.45-RXN-CMP-N-ACETYL-NEURAMINATE/NADPH/OXYGEN-MOLECULE/PROTON//CPD-262/NADP/WATER.74., EC 1.14.13.-
   CMP-N-acetyl-beta-neuraminate + NADPH + oxygen + H+ => CMP-N-glycoloyl-beta-neuraminate + NADP+ + H2O  (CCO-CYTOSOL)

3768. 3-nitropropanoate:NADP+ oxidoreductase, EC 1.3.1.16
   3-nitropropanoate + NADP+ <=> H+ + 3-nitroacrylate + NADPH  (CCO-CYTOSOL)

3769. ent-kaurene oxidase, EC 1.14.13.78
   ent-kaurene + 3 oxygen + 3 NADPH + 2 H+ => ent-kaur-16-en-19-oate + 4 H2O + 3 NADP+  (CCO-CYTOSOL)
   Genes: (G-9164) or (G-9078) or (AT5G25900)

3770. ent-kaurenoic acid oxidase, EC 1.14.13.79
   ent-kaur-16-en-19-oate + 3 oxygen + 3 NADPH + 2 H+ => gibberellin A12 + 4 H2O + 3 NADP+  (CCO-CYTOSOL)
   Genes: (G-9163) or (G-9162) or (G-9095) or (AT1G05160) or (AT2G32440)

3771. RXN-15421, EC 2.5.1.123
   geranyl diphosphate + flaviolin + H+ <=> 3-linalylflaviolin + diphosphate  (CCO-CYTOSOL)

3772. ATP:xylitol 5-phosphotransferase, EC 2.7.1.122
   xylitol + ATP <=> H+ + xylitol 5-phosphate + ADP  (CCO-CYTOSOL)

3773. RXN-17808, EC 1.2.1.3
   hydroxypyruvaldehyde phosphate + H2O + NAD+ => 3-phospho-hydroxypyruvate + NADH + 2 H+  (CCO-CYTOSOL)

3774. RXN0-6562
   3-phospho-hydroxypyruvate + H2O => hydroxypyruvate + phosphate  (CCO-CYTOSOL)
   Genes: b1813

3775. ATP:branched-chain-fatty-acid 1-phosphotransferase, EC 2.7.2.14
   isobutanoate + ATP <=> 2-methylpropanoyl phosphate + ADP  (CCO-CYTOSOL)

3776. RXN0-7219-CPD-3785/WATER//GALACTOSE/CPD-12047.36., EC 3.2.1.-
   3-O-beta-D-galactopyranosyl-D-arabinose + H2O => beta-D-galactose + alpha-D-arabinopyranose  (CCO-CYTOSOL)
   Genes: b0344

3777. RXN0-7219-CPD-3785/WATER//GALACTOSE/CPD-12049.36., EC 3.2.1.-
   3-O-beta-D-galactopyranosyl-D-arabinose + H2O => beta-D-galactose + beta-D-arabinopyranose  (CCO-CYTOSOL)
   Genes: b0344

3778. RXN0-7219-CPD-3785/WATER//GALACTOSE/CPD-12043.36., EC 3.2.1.-
   3-O-beta-D-galactopyranosyl-D-arabinose + H2O => beta-D-galactose + beta-D-arabinofuranose  (CCO-CYTOSOL)
   Genes: b0344

3779. RXN0-7219-CPD-3785/WATER//GALACTOSE/CPD-12044.36., EC 3.2.1.-
   3-O-beta-D-galactopyranosyl-D-arabinose + H2O => beta-D-galactose + alpha-D-arabinofuranose  (CCO-CYTOSOL)
   Genes: b0344

3780. RXN0-7219-CPD-3785/WATER//GALACTOSE/CPD-15700.36., EC 3.2.1.-
   3-O-beta-D-galactopyranosyl-D-arabinose + H2O => beta-D-galactose + aldehydo-D-arabinose  (CCO-CYTOSOL)
   Genes: b0344

3781. RXN0-7219, EC 3.2.1.-
   3-O-beta-D-galactopyranosyl-D-arabinose + H2O => beta-D-galactose + D-arabinose  (CCO-CYTOSOL)
   Genes: b0344

3782. proton transport via diffusion (extracellular to periplasm)
   ferric (2,3-dihydroxybenzoylserine)3 [CCO-EXTRACELLULAR] => ferric (2,3-dihydroxybenzoylserine)3 [CCO-PERI-BAC]
   Genes: b2155

3783. 6-PHOSPHO-BETA-GALACTOSIDASE-RXN, EC 3.2.1.85
   a 6-phospho-beta-D-galactoside + H2O => D-galactopyranose 6-phosphate + an alcohol  (CCO-CYTOSOL)

3784. 6-PHOSPHO-BETA-GALACTOSIDASE-RXN-6-Phospho-b-D-galactosides/WATER//CPD-15712/Alcohols.53., EC 3.2.1.85
   a 6-phospho-beta-D-galactoside + H2O => beta-D-galactose 6-phosphate + an alcohol  (CCO-CYTOSOL)

3785. RXN-14816, EC 5.1.3.-
   alpha-D-galactose 6-phosphate <=> beta-D-galactose 6-phosphate  (CCO-CYTOSOL)
   Genes: G3O-32799

3786. 6-PHOSPHO-BETA-GALACTOSIDASE-RXN-6-Phospho-b-D-galactosides/WATER//CPD-1241/Alcohols.52., EC 3.2.1.85
   a 6-phospho-beta-D-galactoside + H2O => alpha-D-galactose 6-phosphate + an alcohol  (CCO-CYTOSOL)

3787. 3.1.3.14-RXN
   H2O + S-methyl-3-phospho-1-thio-D-glycerate => phosphate + S-methyl-1-thio-D-glycerate  (CCO-CYTOSOL)

3788. 2.4.1.171-RXN
   UDP-alpha-D-glucose + methylazoxymethanol => UDP + cycasin + H+  (CCO-CYTOSOL)

3789. RXN-14587-CPD-9250/WATER//CPD-12100/ALPHA-GLUCOSE.40., EC 3.2.1.193
   ginsenoside Rb1 + 2 H2O => ginsenoside F2 + 2 alpha-D-glucopyranose  (CCO-CYTOSOL)

3790. RXN-14587-CPD-9250/WATER//CPD-12100/GLC.30., EC 3.2.1.193
   ginsenoside Rb1 + 2 H2O => ginsenoside F2 + 2 beta-D-glucopyranose  (CCO-CYTOSOL)

3791. RXN-14587, EC 3.2.1.193
   ginsenoside Rb1 + 2 H2O => ginsenoside F2 + 2 D-glucopyranose  (CCO-CYTOSOL)

3792. RXN-16453, EC 1.13.12.-
   2 a [protein]-L-tryptophan + 2 oxygen <=> tryptophan tryptophylquinone + 2 H2O  (CCO-CYTOSOL)

3793. 3-Hydroxy-2-methylpropanoyl-CoA hydrolase, EC 3.1.2.4
   3-hydroxy-isobutanoyl-CoA + H2O => 3-hydroxy-isobutanoate + H+ + coenzyme A  (CCO-CYTOSOL)

3794. L-Glutamate-ABC transport, EC 3.6.3.21
   ATP [CCO-CYTOSOL] + L-glutamate [CCO-PERI-BAC] + H2O [CCO-CYTOSOL] => ADP [CCO-CYTOSOL] + phosphate [CCO-CYTOSOL] + L-glutamate [CCO-CYTOSOL] + H+ [CCO-CYTOSOL]
   Genes: b0655 and b0653 and b0654 and b0652

3795. (1R,6R)-1,2,5,5a,6,7-hexahydrophenazine-1,6-dicarboxylate synthase, EC 2.5.1.-
   2 (1R,6S)-6-amino-5-oxocyclohex-2-ene-1-carboxylate <=> (1R,6R)-1,4,5,5a,6,9-hexahydrophenazine-1,6-dicarboxylate + 2 H2O + 2 H+  (CCO-CYTOSOL)
   Genes: G-12422

3796. 3.1.4.44-RXN
   sn-glycero-3-phospho-1-inositol + H2O => H+ + myo-inositol + sn-glycerol 3-phosphate  (CCO-CYTOSOL)

3797. RXN-14629-CPD-15441/WATER//CPD-15447/ALPHA-GLUCOSE.41., EC 3.2.1.194
   ginsenoside Rf + 2 H2O => protopanaxatriol + 2 alpha-D-glucopyranose  (CCO-CYTOSOL)

3798. RXN-14629-CPD-15441/WATER//CPD-15447/GLC.31., EC 3.2.1.194
   ginsenoside Rf + 2 H2O => protopanaxatriol + 2 beta-D-glucopyranose  (CCO-CYTOSOL)

3799. RXN-14629, EC 3.2.1.194
   ginsenoside Rf + 2 H2O => protopanaxatriol + 2 D-glucopyranose  (CCO-CYTOSOL)

3800. CrtZ, EC 1.14.13.129
   all-trans-beta-carotene + 2 NADH + 2 H+ + 2 oxygen => zeaxanthin + 2 NAD+ + 2 H2O  (CCO-CYTOSOL)
   Genes: (AT4G25700) or (AT5G52570) or (G-9538) or (G-11387) or (G-43902) or (G-43904)

3801. xylose ABC transporter, EC 3.6.3.17
   ATP [CCO-CYTOSOL] + H2O [CCO-CYTOSOL] + D-xylose [CCO-PERI-BAC] => ADP [CCO-CYTOSOL] + phosphate [CCO-CYTOSOL] + H+ [CCO-CYTOSOL] + D-xylose [CCO-CYTOSOL]
   Genes: b3567 and b3568 and b3566

3802. ABC-33-RXN-ATP/BETA-D-XYLOSE/WATER//ADP/BETA-D-XYLOSE/Pi/PROTON.53., EC 3.6.3.17
   ATP [CCO-CYTOSOL] + beta-D-xylopyranose [CCO-PERI-BAC] + H2O [CCO-CYTOSOL] => ADP [CCO-CYTOSOL] + beta-D-xylopyranose [CCO-CYTOSOL] + phosphate [CCO-CYTOSOL] + H+ [CCO-CYTOSOL]
   Genes: b3567 and b3568 and b3566

3803. ABC-33-RXN-ATP/BETA-D-XYLOSE/WATER//ADP/XYLOSE/Pi/PROTON.46., EC 3.6.3.17
   ATP [CCO-CYTOSOL] + beta-D-xylopyranose [CCO-PERI-BAC] + H2O [CCO-CYTOSOL] => ADP [CCO-CYTOSOL] + alpha-D-xylopyranose [CCO-CYTOSOL] + phosphate [CCO-CYTOSOL] + H+ [CCO-CYTOSOL]
   Genes: b3567 and b3568 and b3566

3804. ABC-33-RXN-ATP/BETA-D-XYLOSE/WATER//ADP/CPD-15377/Pi/PROTON.49., EC 3.6.3.17
   ATP [CCO-CYTOSOL] + beta-D-xylopyranose [CCO-PERI-BAC] + H2O [CCO-CYTOSOL] => ADP [CCO-CYTOSOL] + aldehydo-D-xylose [CCO-CYTOSOL] + phosphate [CCO-CYTOSOL] + H+ [CCO-CYTOSOL]
   Genes: b3567 and b3568 and b3566

3805. ABC-33-RXN-ATP/BETA-D-XYLOSE/WATER//ADP/D-Xylose/Pi/PROTON.48., EC 3.6.3.17
   ATP [CCO-CYTOSOL] + beta-D-xylopyranose [CCO-PERI-BAC] + H2O [CCO-CYTOSOL] => ADP [CCO-CYTOSOL] + D-xylose [CCO-CYTOSOL] + phosphate [CCO-CYTOSOL] + H+ [CCO-CYTOSOL]
   Genes: b3567 and b3568 and b3566

3806. ABC-33-RXN-ATP/XYLOSE/WATER//ADP/BETA-D-XYLOSE/Pi/PROTON.46., EC 3.6.3.17
   ATP [CCO-CYTOSOL] + alpha-D-xylopyranose [CCO-PERI-BAC] + H2O [CCO-CYTOSOL] => ADP [CCO-CYTOSOL] + beta-D-xylopyranose [CCO-CYTOSOL] + phosphate [CCO-CYTOSOL] + H+ [CCO-CYTOSOL]
   Genes: b3567 and b3568 and b3566

3807. ABC-33-RXN-ATP/XYLOSE/WATER//ADP/XYLOSE/Pi/PROTON.39., EC 3.6.3.17
   ATP [CCO-CYTOSOL] + alpha-D-xylopyranose [CCO-PERI-BAC] + H2O [CCO-CYTOSOL] => ADP [CCO-CYTOSOL] + alpha-D-xylopyranose [CCO-CYTOSOL] + phosphate [CCO-CYTOSOL] + H+ [CCO-CYTOSOL]
   Genes: b3567 and b3568 and b3566

3808. ABC-33-RXN-ATP/XYLOSE/WATER//ADP/CPD-15377/Pi/PROTON.42., EC 3.6.3.17
   ATP [CCO-CYTOSOL] + alpha-D-xylopyranose [CCO-PERI-BAC] + H2O [CCO-CYTOSOL] => ADP [CCO-CYTOSOL] + aldehydo-D-xylose [CCO-CYTOSOL] + phosphate [CCO-CYTOSOL] + H+ [CCO-CYTOSOL]
   Genes: b3567 and b3568 and b3566

3809. ABC-33-RXN-ATP/XYLOSE/WATER//ADP/D-Xylose/Pi/PROTON.41., EC 3.6.3.17
   ATP [CCO-CYTOSOL] + alpha-D-xylopyranose [CCO-PERI-BAC] + H2O [CCO-CYTOSOL] => ADP [CCO-CYTOSOL] + D-xylose [CCO-CYTOSOL] + phosphate [CCO-CYTOSOL] + H+ [CCO-CYTOSOL]
   Genes: b3567 and b3568 and b3566

3810. ABC-33-RXN-ATP/CPD-15377/WATER//ADP/BETA-D-XYLOSE/Pi/PROTON.49., EC 3.6.3.17
   ATP [CCO-CYTOSOL] + aldehydo-D-xylose [CCO-PERI-BAC] + H2O [CCO-CYTOSOL] => ADP [CCO-CYTOSOL] + beta-D-xylopyranose [CCO-CYTOSOL] + phosphate [CCO-CYTOSOL] + H+ [CCO-CYTOSOL]
   Genes: b3567 and b3568 and b3566

3811. ABC-33-RXN-ATP/CPD-15377/WATER//ADP/XYLOSE/Pi/PROTON.42., EC 3.6.3.17
   ATP [CCO-CYTOSOL] + aldehydo-D-xylose [CCO-PERI-BAC] + H2O [CCO-CYTOSOL] => ADP [CCO-CYTOSOL] + alpha-D-xylopyranose [CCO-CYTOSOL] + phosphate [CCO-CYTOSOL] + H+ [CCO-CYTOSOL]
   Genes: b3567 and b3568 and b3566

3812. ABC-33-RXN-ATP/CPD-15377/WATER//ADP/CPD-15377/Pi/PROTON.45., EC 3.6.3.17
   ATP [CCO-CYTOSOL] + aldehydo-D-xylose [CCO-PERI-BAC] + H2O [CCO-CYTOSOL] => ADP [CCO-CYTOSOL] + aldehydo-D-xylose [CCO-CYTOSOL] + phosphate [CCO-CYTOSOL] + H+ [CCO-CYTOSOL]
   Genes: b3567 and b3568 and b3566

3813. ABC-33-RXN-ATP/CPD-15377/WATER//ADP/D-Xylose/Pi/PROTON.44., EC 3.6.3.17
   ATP [CCO-CYTOSOL] + aldehydo-D-xylose [CCO-PERI-BAC] + H2O [CCO-CYTOSOL] => ADP [CCO-CYTOSOL] + D-xylose [CCO-CYTOSOL] + phosphate [CCO-CYTOSOL] + H+ [CCO-CYTOSOL]
   Genes: b3567 and b3568 and b3566

3814. ABC-33-RXN-ATP/D-Xylose/WATER//ADP/BETA-D-XYLOSE/Pi/PROTON.48., EC 3.6.3.17
   ATP [CCO-CYTOSOL] + D-xylose [CCO-PERI-BAC] + H2O [CCO-CYTOSOL] => ADP [CCO-CYTOSOL] + beta-D-xylopyranose [CCO-CYTOSOL] + phosphate [CCO-CYTOSOL] + H+ [CCO-CYTOSOL]
   Genes: b3567 and b3568 and b3566

3815. ABC-33-RXN-ATP/D-Xylose/WATER//ADP/XYLOSE/Pi/PROTON.41., EC 3.6.3.17
   ATP [CCO-CYTOSOL] + D-xylose [CCO-PERI-BAC] + H2O [CCO-CYTOSOL] => ADP [CCO-CYTOSOL] + alpha-D-xylopyranose [CCO-CYTOSOL] + phosphate [CCO-CYTOSOL] + H+ [CCO-CYTOSOL]
   Genes: b3567 and b3568 and b3566

3816. ABC-33-RXN-ATP/D-Xylose/WATER//ADP/CPD-15377/Pi/PROTON.44., EC 3.6.3.17
   ATP [CCO-CYTOSOL] + D-xylose [CCO-PERI-BAC] + H2O [CCO-CYTOSOL] => ADP [CCO-CYTOSOL] + aldehydo-D-xylose [CCO-CYTOSOL] + phosphate [CCO-CYTOSOL] + H+ [CCO-CYTOSOL]
   Genes: b3567 and b3568 and b3566

3817. ABC-33-RXN-ATP/D-Xylose/WATER//ADP/D-Xylose/Pi/PROTON.43., EC 3.6.3.17
   ATP [CCO-CYTOSOL] + D-xylose [CCO-PERI-BAC] + H2O [CCO-CYTOSOL] => ADP [CCO-CYTOSOL] + D-xylose [CCO-CYTOSOL] + phosphate [CCO-CYTOSOL] + H+ [CCO-CYTOSOL]
   Genes: b3567 and b3568 and b3566

3818. (2E,6E)-farnesyl-diphosphate diphosphate-lyase (8-epi-cedrol-forming), EC 4.2.3.39
   (2E,6E)-farnesyl diphosphate + H2O => 8-epi-cedrol + diphosphate  (CCO-CYTOSOL)
   Genes: G-12333

3819. Cotransport of L-cysteine and H+
   2 L-cysteine [CCO-OUT] + 2 H+ [CCO-OUT] <=> 2 L-cysteine [CCO-IN] + 2 H+ [CCO-IN]

3820. RXN-8586, EC 4.2.3.-
   (2E,6E)-farnesyl diphosphate => beta-cedrene + diphosphate  (CCO-CYTOSOL)

3821. RXN-11183, EC 3.2.1.147
   2-propenyl-glucosinolate + H2O => 2-propenyl-thiohydroximate-O-sulfate + D-glucopyranose  (CCO-CYTOSOL)

3822. RXN-14195, EC 3.6.1.5
   dATP + 2 H2O => dAMP + 2 phosphate + 2 H+  (CCO-CYTOSOL)
   Genes: (HS00665) or (HS06471) or (BSU30630) or (YER005W) or (G-14687) or (G-14688) or (G-14689)

3823. (-)-delta-cadinene synthase, EC 4.2.3.97
   (2E,6E)-farnesyl diphosphate => (-)-delta-cadinene + diphosphate  (CCO-CYTOSOL)

3824. RXN-17935
   GTP + an [RNA ligase]-L-histidine => a 5'-guanosyl [RNA ligase]-Ntau-phosphono-L-histidine + diphosphate  (CCO-CYTOSOL)
   Genes: (HS16618 and HS02006 and HS13603 and HS12295 and HS15970 and HS01337) or (b3421)

3825. RXN-7838, EC 4.2.1.17
   a (3R)-3-hydroxyacyl-CoA <=> a cis-2-enoyl-CoA + H2O  (CCO-CYTOSOL)

3826. RXN-8602, EC 4.2.3.-
   (2E,6E)-farnesyl diphosphate => beta-ylangene + diphosphate  (CCO-CYTOSOL)
   Genes: AG5

3827. RXN-16510, EC 3.2.1.-
   4-deoxy-beta-D-gluc-4-enuronosyl-(1,4)-N-acetyl-D-galactosamine + H2O => 4-deoxy-L-threo-hex-4-enopyranuronate + N-acetyl-D-galactosamine  (CCO-CYTOSOL)
   Genes: G-43941

3828. RXN-16512, EC 3.2.1.180
   4-deoxy-beta-D-gluc-4-enuronosyl-(1,3)-N-acetyl--D-glucosamine 6-sulfate + H2O <=> 4-deoxy-L-threo-hex-4-enopyranuronate + N-acetyl-D-glucosamine 6-sulfate  (CCO-CYTOSOL)

3829. delta4,5-unsaturated trigalacturonate lyase, EC 4.2.2.9
   an unsaturated pectate trisaccharide <=> 4-deoxy-L-threo-hex-4-enopyranuronate + 4-(4-deoxy-alpha-D-galact-4-enuronosyl)-D-galacturonate  (CCO-CYTOSOL)
   Genes: G-12027

3830. OGTE, EC 4.2.2.6
   4-(4-deoxy-alpha-D-galact-4-enuronosyl)-D-galacturonate <=> 2 5-dehydro-4-deoxy-D-glucuronate  (CCO-CYTOSOL)
   Genes: G-12026

3831. CTP pyrophosphohydrolase, EC 3.6.1.9, 3.6.1.65
   CTP + H2O => H+ + CMP + diphosphate  (CCO-CYTOSOL)
   Genes: b2781

3832. RXN-15571
   2-amino-2-deoxy-D-gluconate <=> (2Z,4S,5R)-2-amino-4,5,6-trihydroxyhex-2-enoate + H2O + H+  (CCO-CYTOSOL)

3833. RXN-15572
   (2Z,4S,5R)-2-amino-4,5,6-trihydroxyhex-2-enoate => (4S,5R)-4,5,6-trihydroxy-2-iminohexanoate  (CCO-CYTOSOL)

3834. RXN-15573
   (4S,5R)-4,5,6-trihydroxy-2-iminohexanoate + H2O + H+ => 2-dehydro-3-deoxy-D-gluconate + ammonium  (CCO-CYTOSOL)

3835. 4.3.1.21-RXN, EC 4.3.1.9
   2-amino-2-deoxy-D-gluconate <=> ammonium + 2-dehydro-3-deoxy-D-gluconate  (CCO-CYTOSOL)

3836. RXN-15118, EC 2.4.1.315
   UDP-alpha-D-glucose + a 1,2-diacyl-3-O-(beta-D-glucopyranosyl-(1->6)-O-beta-D-glucopyranosyl)-sn-glycerol => a 1,2-diacyl-3-O-(beta-D-glucopyranosyl-(1->6)-O-beta-D-glucopyranosyl-(1->6)-beta-D-glucopyranosyl)-sn-glycerol + UDP + H+  (CCO-CYTOSOL)

3837. 1.5.1.25-RXN-THIOMORPHOLINE-3-CARBOXYLATE/NAD//34-DEHYDRO-14-THIOMORPHOLINE-3-CARBOXY/NADH/PROTON.85.
   thiomorpholine-3-carboxylate + NAD+ <=> 3,4-dehydrothiomorpholine-3-carboxylate + NADH + 2 H+  (CCO-CYTOSOL)
   Genes: HS02488

3838. 1.5.1.25-RXN-THIOMORPHOLINE-3-CARBOXYLATE/NADP//34-DEHYDRO-14-THIOMORPHOLINE-3-CARBOXY/NADPH/PROTON.87.
   thiomorpholine-3-carboxylate + NADP+ <=> 3,4-dehydrothiomorpholine-3-carboxylate + NADPH + 2 H+  (CCO-CYTOSOL)
   Genes: HS02488

3839. 7-[beta-D-apiofuranosyl-(1->6)-beta-D-glucopyranosyloxy]isoflavonoid beta-D-apiofuranosyl-(1->6)-D-glucohydrolase, EC 3.2.1.161
   a 7-[beta-D-apiofuranosyl-(1->6)-beta-D-glucopyranosyloxy]isoflavonoid + H2O => a 7-hydroxyisoflavone + beta-D-apiofuranosyl-(1->6)-D-glucose  (CCO-CYTOSOL)

3840. S-adenosyl-L-methionine:hydroxyisoflavone 7-O-methyltransferase, EC 2.1.1.150
   S-adenosyl-L-methionine + a 7-hydroxyisoflavone => S-adenosyl-L-homocysteine + a 7-methoxyisoflavone + H+  (CCO-CYTOSOL)

3841. proton transport via diffusion (extracellular to periplasm)
   cobinamide [CCO-EXTRACELLULAR] => cobinamide [CCO-PERI-BAC]
   Genes: b3966 and b3005 and b3006 and b1252

3842. Cobinamide transport via ABC system (uptake, periplasm), EC 3.6.3.33
   cobinamide [CCO-PERI-BAC] + ATP [CCO-CYTOSOL] + H2O [CCO-CYTOSOL] => cobinamide [CCO-CYTOSOL] + ADP [CCO-CYTOSOL] + phosphate [CCO-CYTOSOL] + H+ [CCO-CYTOSOL]
   Genes: b1709 and b1711 and b0158

3843. 3-hydroxycinnamic acid transport via proton symport, reversible (periplasm)
   3-hydroxy-trans-cinnamate [CCO-PERI-BAC] + H+ [CCO-PERI-BAC] => 3-hydroxy-trans-cinnamate [CCO-CYTOSOL] + H+ [CCO-CYTOSOL]
   Genes: b0353

3844. RXN-10963, EC 3.6.1.52
   a diphospho-1D-myo-inositol tetrakisphosphate + H2O <=> D-myo-inositol 1,3,4,5,6-pentakisphosphate + phosphate + H+  (CCO-CYTOSOL)
   Genes: (HS03602) or (HS10696)

3845. ATP:1D-myo-inositol-1,4,5-trisphosphate 3,6-phosphotransferase, EC 2.7.1.151
   D-myo-inositol (1,4,5)-trisphosphate + 2 ATP <=> D-myo-inositol 1,3,4,5,6-pentakisphosphate + 2 ADP + 2 H+  (CCO-CYTOSOL)
   Genes: (YDR173C) or (AT5G07370) or (AT5G61760)

3846. iodotyrosine deiodinase, EC 1.21.1.1
   3,5-diiodo-L-tyrosine + 2 NADPH + H+ => L-tyrosine + 2 NADP+ + 2 iodide  (CCO-CYTOSOL)

3847. RXN-17566, EC 6.4.1.6
   butan-2-one + CO2 + ATP + 2 H2O <=> 3-oxopentanoate + AMP + 2 phosphate + 3 H+  (CCO-CYTOSOL)

3848. cocaine methylesterase, EC 3.1.1.-
   cocaine + H2O => benzoylecgonine + methanol + H+  (CCO-CYTOSOL)
   Genes: HS11616

3849. beta-Alanine transport in via proton symport
   H+ [CCO-PERI-BAC] + beta-alanine [CCO-PERI-BAC] => H+ [CCO-CYTOSOL] + beta-alanine [CCO-CYTOSOL]
   Genes: b4208

3850. Fructose-6-phosphate transport via hexose-phosphate translocator
   D-fructofuranose 6-phosphate [CCO-PERI-BAC] + phosphate [CCO-CYTOSOL] => phosphate [CCO-PERI-BAC] + D-fructofuranose 6-phosphate [CCO-CYTOSOL]
   Genes: b3666

3851. TRANS-RXN0-501-CPD-18720/Pi//CPD-18720/Pi.27.
   alpha-D-fructofuranose 6-phosphate [CCO-PERI-BAC] + phosphate [CCO-CYTOSOL] => alpha-D-fructofuranose 6-phosphate [CCO-CYTOSOL] + phosphate [CCO-PERI-BAC]
   Genes: b3666

3852. TRANS-RXN0-501-CPD-18720/Pi//FRUCTOSE-6P/Pi.29.
   alpha-D-fructofuranose 6-phosphate [CCO-PERI-BAC] + phosphate [CCO-CYTOSOL] => beta-D-fructofuranose 6-phosphate [CCO-CYTOSOL] + phosphate [CCO-PERI-BAC]
   Genes: b3666

3853. TRANS-RXN0-501-CPD-18720/Pi//CPD-18719/Pi.27.
   alpha-D-fructofuranose 6-phosphate [CCO-PERI-BAC] + phosphate [CCO-CYTOSOL] => D-fructofuranose 6-phosphate [CCO-CYTOSOL] + phosphate [CCO-PERI-BAC]
   Genes: b3666

3854. TRANS-RXN0-501-FRUCTOSE-6P/Pi//CPD-18720/Pi.29.
   beta-D-fructofuranose 6-phosphate [CCO-PERI-BAC] + phosphate [CCO-CYTOSOL] => alpha-D-fructofuranose 6-phosphate [CCO-CYTOSOL] + phosphate [CCO-PERI-BAC]
   Genes: b3666

3855. TRANS-RXN0-501-FRUCTOSE-6P/Pi//FRUCTOSE-6P/Pi.31.
   beta-D-fructofuranose 6-phosphate [CCO-PERI-BAC] + phosphate [CCO-CYTOSOL] => beta-D-fructofuranose 6-phosphate [CCO-CYTOSOL] + phosphate [CCO-PERI-BAC]
   Genes: b3666

3856. TRANS-RXN0-501-FRUCTOSE-6P/Pi//CPD-18719/Pi.29.
   beta-D-fructofuranose 6-phosphate [CCO-PERI-BAC] + phosphate [CCO-CYTOSOL] => D-fructofuranose 6-phosphate [CCO-CYTOSOL] + phosphate [CCO-PERI-BAC]
   Genes: b3666

3857. TRANS-RXN0-501-CPD-18719/Pi//CPD-18720/Pi.27.
   D-fructofuranose 6-phosphate [CCO-PERI-BAC] + phosphate [CCO-CYTOSOL] => alpha-D-fructofuranose 6-phosphate [CCO-CYTOSOL] + phosphate [CCO-PERI-BAC]
   Genes: b3666

3858. TRANS-RXN0-501-CPD-18719/Pi//FRUCTOSE-6P/Pi.29.
   D-fructofuranose 6-phosphate [CCO-PERI-BAC] + phosphate [CCO-CYTOSOL] => beta-D-fructofuranose 6-phosphate [CCO-CYTOSOL] + phosphate [CCO-PERI-BAC]
   Genes: b3666

3859. TRANS-RXN0-501-CPD-18719/Pi//CPD-18719/Pi.27.
   D-fructofuranose 6-phosphate [CCO-PERI-BAC] + phosphate [CCO-CYTOSOL] => D-fructofuranose 6-phosphate [CCO-CYTOSOL] + phosphate [CCO-PERI-BAC]
   Genes: b3666

3860. RXN-15219
   aldehydo-D-paratose => alpha-D-paratopyranose  (CCO-CYTOSOL)

3861. RXN-17599, EC 1.1.1.398
   2-(glutathione-S-yl)-2-methylbut-3-en-1-ol + H2O + 2 NAD+ <=> 2-(glutathione-S-yl)-2-methylbut-3-enoate + 2 NADH + 3 H+  (CCO-CYTOSOL)
   Genes: SZ00_06094

3862. alpha-methylgalactoside:proton symport
   methyl-alpha-D-galactopyranoside [CCO-PERI-BAC] + H+ [CCO-PERI-BAC] => methyl-alpha-D-galactopyranoside [CCO-CYTOSOL] + H+ [CCO-CYTOSOL]
   Genes: b4120